One subsystem of faecalibacterium_taiwanense (brovolia/bacmodel), a genome-scale metabolic model of Faecalibacterium taiwanense: 4 reactions and 3 genes.

- 2-Oxoglutarate + L-Leucine <-> L-Glutamate + 4MOP in the cytosol. L-Leucine:2-oxoglutarate aminotransferase (EC 2.6.1.42), encoded by scaffold4_size319973_276. KEGG R01090; MetaNetX MNXR96229.
- 2-Oxoglutarate + L-Valine <-> L-Glutamate + 3-Methyl-2-oxobutanoate in the cytosol. L-Valine:2-oxoglutarate aminotransferase (EC 2.6.1.42), encoded by scaffold4_size319973_276. KEGG R01214; MetaNetX MNXR96230.
- 2-Oxoglutarate + L-Isoleucine <-> L-Glutamate + 3MOP in the cytosol. L-Isoleucine:2-oxoglutarate aminotransferase (EC 2.6.1.42), encoded by scaffold4_size319973_276. KEGG R02199; MetaNetX MNXR96228.
- H+ + FAD + Isovaleryl-CoA -> FADH2 + Dimethylacryloyl-CoA in the cytosol. 3-Methylbutanoyl-CoA:(acceptor) 2,3-oxidoreductase (EC 1.3.8.4), encoded by scaffold2_size492260_289 or scaffold6_size222276_116. KEGG R04095; MetaNetX MNXR95318.

Genes: scaffold4_size319973_276, scaffold2_size492260_289, scaffold6_size222276_116

Subsystem: L-leucine degradation I